One subsystem of Generic genome-scale metabolic model of Homo sapiens (QuantitativeBiology/ai-hackathon-humangem), a genome-scale metabolic model of Homo sapiens: 125 reactions and 148 genes.

1. ADPribose Diphosphatase, Mitochondrial, EC 3.6.1.13
   ADP-ribose + H2O => AMP + 2 H+ + ribose-5-phosphate  (mitochondria)
   Genes: NUDT9
   Evidence: PMID 12427752, 12948489, 15347676
   MetaNetX MNXR152014

2. deoxyuridine triphosphatase (dUDP), EC 3.6.1.23
   dUDP + H2O => dUMP + H+ + Pi  (cytosol)
   Genes: DUT
   Rhea 64973, 64972; MetaNetX MNXR101932

3. ATP:dUMP phosphotransferase, EC 2.7.4.9
   ADP + dUDP <=> ATP + dUMP  (cytosol)
   Rhea 30658, 30655; KEGG R02098; MetaNetX MNXR105160

4. ATP diphosphohydrolase (diphosphate-forming), EC 3.6.1.9
   ATP + H2O => AMP + H+ + PPi  (mitochondria)
   Rhea 14246, 14245; KEGG R00087; MetaNetX MNXR145807

5. ADP phosphohydrolase, EC 3.6.1.5
   ADP + H2O => AMP + H+ + Pi  (extracellular)
   Genes: ENTPD1 or ENTPD3 or ENTPD8
   Evidence: PMID 11278936
   Rhea 61437, 61436; KEGG R00122; MetaNetX MNXR96129

6. ATP:CMP phosphotransferase, EC 2.7.4.14
   ADP + CDP <=> ATP + CMP  (mitochondria)
   Genes: CMPK2
   Evidence: PMID 10462544, 11912132, 132087, 7581800, 8867780
   Rhea 11603, 11600; KEGG R00512; MetaNetX MNXR190870

7. ATP:thymidine 5'-phosphotransferase, EC 2.7.1.21
   ATP + thymidine => ADP + dTMP + H+  (cytosol)
   Genes: TK1
   Evidence: PMID 1063125, 14519855, 3457791
   Rhea 19130, 19129; KEGG R01567; MetaNetX MNXR104885

8. UTP phosphohydrolase, EC 3.6.1.39, 3.6.1.5
   H2O + UTP => H+ + Pi + UDP  (extracellular)
   Genes: ENTPD1 or ENTPD3 or ENTPD8
   Evidence: PMID 15652174, 16752921, 17095758
   Rhea 64901, 64900; KEGG R00159; MetaNetX MNXR188499

9. ATP:adenosine 5'-phosphotransferase, EC 2.7.1.20
   adenosine + ATP => ADP + AMP + H+  (mitochondria)
   Genes: ADK or DCK
   Rhea 20825, 20824; KEGG R00185; MetaNetX MNXR190585

10. GTP phosphohydrolase, EC 3.6.5.1, 3.6.5.2, 3.6.5.3, 3.6.5.4, 3.6.5.5, 3.6.5.6
   GTP + H2O => GDP + H+ + Pi  (extracellular)
   Genes: ENTPD2 or DNM2 or DNM1L or DNM1 or ENTPD1 or EFL1 or EEF1A1 or GFM2 or EEF2 or ENTPD3 or GFM1 or CANT1 or ENTPD5 or ENTPD8 or ENTPD4 or ENTPD6 or DNM3
   Evidence: PMID 15652174, 16752921, 17095758
   Rhea 19670, 19669; KEGG R00335; MetaNetX MNXR188537

11. ATP:cytidine 5'-phosphotransferase, EC 2.7.1.48
   ATP + cytidine => ADP + CMP + H+  (cytosol)
   Genes: UCK1 or UCK2 or UCKL1
   Evidence: PMID 132087, 64250
   Rhea 24675, 24674; KEGG R00513; MetaNetX MNXR190860

12. ATP:sulfate adenylyltransferase, EC 2.7.7.4
   ATP + H+ + sulfate => adenylyl sulfate + PPi  (cytosol)
   Genes: PAPSS1 or PAPSS2
   Evidence: PMID 10679223
   Rhea 18133; KEGG R00529; MetaNetX MNXR188820

13. ATP:adenylylsulfate 3'-phosphotransferase, EC 2.7.1.25
   adenylyl sulfate + ATP => ADP + H+ + PAPS  (cytosol)
   Genes: PAPSS1 or PAPSS2
   Evidence: PMID 10679223, 11931637
   Rhea 24152; KEGG R00509; MetaNetX MNXR190488

14. IDP phosphohydrolase, EC 3.6.1.5, 3.6.1.6
   H2O + IDP => H+ + IMP + Pi  (extracellular)
   Genes: ENTPD2 or ENTPD1 or ENTPD3 or CANT1 or ENTPD5 or ENTPD8 or ENTPD4 or ENTPD6
   Evidence: PMID 15652174, 16752921, 17095758
   Rhea 35208, 35207; KEGG R00961; MetaNetX MNXR189674

15. 5,6-dihydrouracil:NAD+ oxidoreductase, EC 1.3.1.1
   5,6-Dihydrouracil + NAD+ <=> H+ + NADH + uracil  (cytosol)
   Evidence: PMID 1260500
   Rhea 20192, 20189; KEGG R00977; MetaNetX MNXR198960

16. deoxyuridine:orthophosphate 2-deoxy-D-ribosyltransferase, EC 2.4.2.3
   2-deoxy-D-ribose-1-phosphate + uracil <=> deoxyuridine + Pi  (cytosol)
   Genes: UPP2 or UPP1
   Evidence: PMID 14038100, 14156740, 6198074, 7838140
   Rhea 22824; KEGG R02484; MetaNetX MNXR198302

17. ATP:deoxyuridine 5'-phosphotransferase, EC 2.7.1.21
   ATP + deoxyuridine => ADP + dUMP + H+  (cytosol)
   Genes: TK1
   Evidence: PMID 1063125, 16630572, 3457791
   Rhea 28206; KEGG R02099; MetaNetX MNXR97817

18. ATP:thymidine 5'-phosphotransferase, EC 2.7.1.21
   ATP + thymidine => ADP + dTMP + H+  (mitochondria)
   Genes: TK2
   Evidence: PMID 1063125, 14519855, 3457791
   Rhea 19130, 19129; KEGG R01567; MetaNetX MNXR104885

19. dCDP nucleotidohydrolase, EC 3.6.1.12
   dCDP + H2O => dCMP + H+ + Pi  (cytosol)
   Genes: DCTPP1
   Evidence: PMID 6121703
   Rhea 64953, 64952; KEGG R01667; MetaNetX MNXR101930

20. dCMP aminohydrolase, EC 3.5.4.12
   dCMP + H2O => dUMP + NH3  (cytosol)
   Genes: DCTD
   Evidence: PMID 8448179
   Rhea 22925, 22924; KEGG R01663; MetaNetX MNXR155691

21. UMP/CMP kinase (dCDP), EC 2.7.4.14
   dCDP + dGDP <=> dCMP + dGTP  (cytosol)
   MetaNetX MNXR97049

22. cytidine/uridine monophosphate kinase (dCDP), EC 2.7.4.14
   2 dCDP <=> dCMP + dCTP  (cytosol)
   Genes: CMPK1
   MetaNetX MNXR97050

23. cytidine/uridine monophosphate kinase (dADP), EC 2.7.4.14
   dADP + dCDP <=> dATP + dCMP  (cytosol)
   Genes: CMPK1
   MetaNetX MNXR97051

24. adenylate kinase (dADP), EC 2.7.4.3
   2 dADP <=> dAMP + dATP  (cytosol)
   Genes: AK5
   Rhea 78311; MetaNetX MNXR95454

25. cytidine/uridine monophosphate kinase (dADP), EC 2.7.4.14
   dADP + UDP <=> dATP + UMP  (cytosol)
   Genes: CMPK1
   MetaNetX MNXR105122

26. cytidine/uridine monophosphate kinase (CDP), EC 2.7.4.14
   CDP + dADP <=> CMP + dATP  (cytosol)
   Genes: CMPK1
   MetaNetX MNXR97059

27. cytidine/uridine monophosphate kinase (CDP), EC 2.7.4.14
   CDP + UDP <=> CTP + UMP  (cytosol)
   Genes: CMPK1
   MetaNetX MNXR105119

28. cytidine/uridine monophosphate kinase (CDP), EC 2.7.4.14
   CDP + dCDP <=> CTP + dCMP  (cytosol)
   Genes: CMPK1
   MetaNetX MNXR97054

29. cytidine/uridine monophosphate kinase (CDP), EC 2.7.4.14
   2 CDP <=> CMP + CTP  (cytosol)
   Genes: CMPK1
   MetaNetX MNXR96876

30. cytidine/uridine monophosphate kinase (dCDP), EC 2.7.4.14
   dCDP + UDP <=> dCMP + UTP  (cytosol)
   Genes: CMPK1
   MetaNetX MNXR97052

31. adenylate kinase (dCDP), EC 2.7.4.3
   dCDP + GDP <=> dCMP + GTP  (cytosol)
   Genes: AK5
   MetaNetX MNXR97057

32. cytidine/uridine monophosphate kinase (UDP), EC 2.7.4.14
   2 UDP <=> UMP + UTP  (cytosol)
   Genes: CMPK1
   Rhea 78331; MetaNetX MNXR105120

33. cytidine/uridine monophosphate kinase (GDP), EC 2.7.4.14
   GDP + UDP <=> GTP + UMP  (cytosol)
   Genes: CMPK1
   MetaNetX MNXR105121

34. cytidine/uridine monophosphate kinase (dCDP), EC 2.7.4.14
   dCDP + UDP <=> dCTP + UMP  (cytosol)
   Genes: CMPK1
   MetaNetX MNXR105123

35. cytidine/uridine monophosphate kinase (CDP), EC 2.7.4.14
   CDP + dCDP <=> CMP + dCTP  (cytosol)
   Genes: CMPK1
   MetaNetX MNXR97060

36. cytidine/uridine monophosphate kinase (dGDP), EC 2.7.4.14
   dGDP + UDP <=> dGTP + UMP  (cytosol)
   Genes: CMPK1
   MetaNetX MNXR105124

37. cytidine/uridine monophosphate kinase (CDP), EC 2.7.4.14
   CDP + dGDP <=> CMP + dGTP  (cytosol)
   Genes: CMPK1
   MetaNetX MNXR97048

38. cytidine/uridine monophosphate kinase (CDP), EC 2.7.4.14
   CDP + UDP <=> CMP + UTP  (cytosol)
   Genes: CMPK1
   MetaNetX MNXR97058

39. ATP:deoxyguanosine 5'-phosphotransferase, EC 2.7.1.113
   ATP + deoxyguanosine => ADP + dGMP + H+  (mitochondria)
   Genes: DGUOK
   Evidence: PMID 15748706
   Rhea 19201; KEGG R01967; MetaNetX MNXR153330

40. dADP to dATP conversion
   dADP + dGDP <=> dATP + dGMP  (mitochondria)
   MetaNetX MNXR97321

41. ATP:deoxyadenosine 5'-phosphotransferase, EC 2.7.1.76
   ATP + deoxyadenosine => ADP + dAMP + H+  (cytosol)
   Evidence: PMID 11812127, 202960
   Rhea 23452; KEGG R02089; MetaNetX MNXR97079

42. 10-formyltetrahydrofolate:5'-phosphoribosylglycinamide formyltransferase, EC 2.1.2.2
   10-formyl-THF + GAR => H+ + N-formyl-GAR + THF  (cytosol)
   Genes: GART
   Evidence: PMID 11381136, 4084560, 9265631
   Rhea 15053; KEGG R04325; MetaNetX MNXR165700

43. Guanosine aminohydrolase, EC 3.5.4.15
   guanosine + H2O => NH3 + xanthosine  (cytosol)
   Evidence: PMID 10348987, 14725335
   Rhea 12861; KEGG R02145; MetaNetX MNXR189072

44. polyribonucleotide nucleotidyltransferase (RNA), EC 2.7.7.8
   Pi + RNA => 0.18 ADP + 0.3 CDP + 0.34 GDP + 0.18 UDP  (cytosol)
   Genes: (POLR3G or POLR3GL) and (PAPOLA or PAPOLG or TENT2 or PAPOLB) and (TUT7 or TUT4 or TUT1) and POLR2J and POLR3B and POLR2B and POLR3E and POLR1H and POLR1A and POLR2E and POLRMT and POLR2F and POLR3H and POLR2C and POLR2I and MTPAP and POLR1B and POLR3F and POLR1E and POLR2D and POLR2K and POLR3A and POLR3K and POLR2H and POLR2G and POLR3D and POLR1C and POLR2L and POLR2A and POLR3C and POLR1D

45. cytidine/uridine monophosphate kinase (CDP), EC 2.7.4.14
   CDP + GDP <=> CMP + GTP  (cytosol)
   Genes: CMPK1
   Rhea 79855; MetaNetX MNXR97056

46. ATP:CMP phosphotransferase, EC 2.7.4.14, 2.7.4.25
   ADP + CDP <=> ATP + CMP  (cytosol)
   Genes: CMPK1
   Evidence: PMID 10462544, 11912132, 132087, 7581800, 8867780
   Rhea 11603, 11600; KEGG R00512; MetaNetX MNXR190870

47. exodeoxyribonuclease III (RNA), EC 3.1.11.2
   H2O + RNA => 0.18 AMP + 0.3 CMP + 0.34 GMP + H+ + 0.18 UMP  (cytosol)
   Genes: (RAD1 and RAD9A) or TREX2 or TREX1

48. adenosine 5'-monophosphate phosphohydrolase, EC 3.1.3.5
   AMP + H2O => adenosine + Pi  (lysosome)
   Genes: NT5C2 or NT5C1A or NT5E or NT5C3B or NT5C1B
   Rhea 29376, 29375; KEGG R00183; MetaNetX MNXR188533

49. uridine 5'-monophosphate phosphohydrolase, EC 3.1.3.5
   H2O + UMP => Pi + uridine  (lysosome)
   Genes: NT5C2 or NT5C1A or NT5C3A or NT5E or NT5C3B or NT5C1B or NT5M
   Rhea 29360, 29359; KEGG R00963; MetaNetX MNXR188529

50. cytidine-5'-monophosphate phosphohydrolase, EC 3.1.3.5
   CMP + H2O => cytidine + Pi  (lysosome)
   Genes: NT5C2 or NT5C1A or NT5C3A or NT5E or NT5C3B or NT5C1B
   Rhea 29368, 29367; KEGG R00511; MetaNetX MNXR188531

51. thymidylate 5'-phosphohydrolase, EC 3.1.3.-
   dTMP + H2O => Pi + thymidine  (lysosome)
   Genes: NT5C1A or NT5C or NT5E or NT5C1B or NT5M
   Rhea 11081, 11080; KEGG R01569; MetaNetX MNXR102035

52. guanosine 5'-monophosphate phosphohydrolase, EC 3.1.3.5
   GMP + H2O => guanosine + Pi  (lysosome)
   Genes: NT5C2 or NT5C1A or NT5C3A or NT5C or NT5E or NT5C3B or NT5C1B
   Rhea 27715, 27714; KEGG R01227; MetaNetX MNXR188143

53. adenylate kinase (ADP), EC 2.7.4.3
   ADP + GDP <=> AMP + GTP  (cytosol)
   Genes: AK5
   Rhea 29866, 29863; MetaNetX MNXR190581

54. adenylate kinase (ADP), EC 2.7.4.10
   ADP + GDP <=> AMP + GTP  (mitochondria)
   Genes: AK3
   Rhea 29866, 29863; MetaNetX MNXR190581

55. cytidine/uridine monophosphate kinase (UDP), EC 2.7.4.14
   2 UDP <=> UMP + UTP  (nucleus)
   Genes: CMPK1
   Rhea 78331; MetaNetX MNXR105120

56. cytidine/uridine monophosphate kinase (CDP), EC 2.7.4.14
   CDP + UDP <=> CTP + UMP  (nucleus)
   Genes: CMPK1
   MetaNetX MNXR105119

57. nucleoside-triphosphate:RNA nucleotidyltransferase (DNA-directed), EC 2.7.7.6, 2.7.7.19, 2.7.7.52
   0.18 ATP + 0.3 CTP + 0.34 GTP + 0.18 UTP => PPi + RNA  (nucleus)
   Genes: (POLR3G or POLR3GL) and (PAPOLA or PAPOLG or TENT2 or PAPOLB) and (TUT7 or TUT4 or TUT1) and POLR2J and POLR3B and POLR2B and POLR3E and POLR1H and POLR1A and POLR2E and POLRMT and POLR2F and POLR3H and POLR2C and POLR2I and MTPAP and POLR1B and POLR3F and POLR1E and POLR2D and POLR2K and POLR3A and POLR3K and POLR2H and POLR2G and POLR3D and POLR1C and POLR2L and POLR2A and POLR3C and POLR1D
   Rhea 21248; KEGG R00444

58. ATP:CDP phosphotransferase, EC 2.7.4.6
   ADP + CTP <=> ATP + CDP  (nucleus)
   Genes: NME1 or NME2
   Rhea 25240, 25237; KEGG R00570; MetaNetX MNXR188503

59. cytidine/uridine monophosphate kinase (CDP), EC 2.7.4.14
   CDP + dGDP <=> CMP + dGTP  (nucleus)
   Genes: CMPK1
   MetaNetX MNXR97048

60. Deoxynucleoside triphosphate:DNA deoxynucleotidyltransferase, EC 2.7.7.7
   0.3 dATP + 0.2 dCTP + 0.2 dGTP + 0.3 dTTP => DNA + PPi  (nucleus)
   Genes: (POLE4 and POLE3) or (POLD1 and POLD3 and POLD2 and POLD4) or (POLA2 and POLA1) or (POLA2 and POLD1 and POLD3 and POLE2 and POLA1 and POLD2 and POLE4 and POLE3 and POLD4 and POLE) or REV3L or POLQ or POLB or POLI or RFC5 or TENT4A or POLK or POLM or POLN or POLG or POLL or POLH or POLG2
   Rhea 22508; KEGG R00379

61. exodeoxyribonuclease III (DNA), EC 3.1.11.2
   DNA + H2O => 0.3 dAMP + 0.2 dCMP + 0.2 dGMP + 0.3 dTMP + H+  (nucleus)
   Genes: (RAD1 and RAD9A) or TREX2 or TREX1

62. cytidine/uridine monophosphate kinase (dCDP), EC 2.7.4.14
   dCDP + dGDP <=> dCMP + dGTP  (nucleus)
   Genes: CMPK1
   MetaNetX MNXR97049

63. cytidine/uridine monophosphate kinase (dCDP), EC 2.7.4.14
   2 dCDP <=> dCMP + dCTP  (nucleus)
   Genes: CMPK1
   MetaNetX MNXR97050

64. cytidine/uridine monophosphate kinase (dADP), EC 2.7.4.14
   dADP + dCDP <=> dATP + dCMP  (nucleus)
   Genes: CMPK1
   MetaNetX MNXR97051

65. cytidine/uridine monophosphate kinase (dADP), EC 2.7.4.14
   dADP + UDP <=> dATP + UMP  (nucleus)
   Genes: CMPK1
   MetaNetX MNXR105122

66. ATP:dADP phosphotransferase, EC 2.7.4.6
   ADP + dATP <=> ATP + dADP  (nucleus)
   Genes: NME1 or NME2
   Rhea 27677, 27674; KEGG R01137; MetaNetX MNXR101940

67. cytidine/uridine monophosphate kinase (CDP), EC 2.7.4.14
   CDP + dADP <=> CMP + dATP  (nucleus)
   Genes: CMPK1
   MetaNetX MNXR97059

68. cytidine/uridine monophosphate kinase (GDP), EC 2.7.4.14
   GDP + UDP <=> GTP + UMP  (nucleus)
   Genes: CMPK1
   MetaNetX MNXR105121

69. cytidine/uridine monophosphate kinase (dCDP), EC 2.7.4.14
   dCDP + UDP <=> dCTP + UMP  (nucleus)
   Genes: CMPK1
   MetaNetX MNXR105123

70. ATP:dCDP phosphotransferase, EC 2.7.4.6
   ADP + dCTP <=> ATP + dCDP  (nucleus)
   Genes: NME1 or NME2
   Rhea 27681, 27678; KEGG R02326; MetaNetX MNXR101939

71. cytidine/uridine monophosphate kinase (dCDP), EC 2.7.4.14
   dCDP + UDP <=> dCMP + UTP  (nucleus)
   Genes: CMPK1
   MetaNetX MNXR97052

72. ATP:dCMP phosphotransferase, EC 2.7.4.14
   ADP + dCDP <=> ATP + dCMP  (nucleus)
   Genes: CMPK1
   Rhea 25097, 25094; KEGG R01665; MetaNetX MNXR97053

73. cytidine/uridine monophosphate kinase (CDP), EC 2.7.4.14
   CDP + dCDP <=> CTP + dCMP  (nucleus)
   Genes: CMPK1
   MetaNetX MNXR97054

74. cytidine/uridine monophosphate kinase (CDP), EC 2.7.4.14
   2 CDP <=> CMP + CTP  (nucleus)
   Genes: CMPK1
   MetaNetX MNXR96876

75. cytidine/uridine monophosphate kinase (dCDP), EC 2.7.4.14
   dCDP + GDP <=> dCMP + GTP  (nucleus)
   Genes: CMPK1
   MetaNetX MNXR97057

76. ATP:deoxycitidine 5'-phosphotransferase, EC 2.7.1.74
   ADP + dCMP + H+ <=> ATP + deoxycytidine  (nucleus)
   Genes: DCK
   Rhea 46040; KEGG R01666; MetaNetX MNXR95433

77. deoxycytidine kinase (dCMP), EC 2.7.1.74
   dCMP + H+ + UDP <=> deoxycytidine + UTP  (nucleus)
   Genes: DCK
   Rhea 46036; MetaNetX MNXR190890

78. deoxycytidine aminohydrolase, EC 3.5.4.5
   deoxycytidine + H2O => deoxyuridine + NH3  (nucleus)
   Genes: AICDA
   Rhea 13433; KEGG R02485; MetaNetX MNXR97207

79. ATP:UDP phosphotransferase, EC 2.7.4.6
   ADP + UTP <=> ATP + UDP  (nucleus)
   Genes: NME1 or NME2
   Rhea 25101, 25098; KEGG R00156; MetaNetX MNXR188501

80. cytidine/uridine monophosphate kinase (CDP), EC 2.7.4.14
   CDP + UDP <=> CMP + UTP  (nucleus)
   Genes: CMPK1
   MetaNetX MNXR97058

81. cytidine/uridine monophosphate kinase (CDP), EC 2.7.4.14
   CDP + dCDP <=> CMP + dCTP  (nucleus)
   Genes: CMPK1
   MetaNetX MNXR97060

82. cytidine/uridine monophosphate kinase (dGDP), EC 2.7.4.14
   dGDP + UDP <=> dGTP + UMP  (nucleus)
   Genes: CMPK1
   MetaNetX MNXR105124

83. ATP:dGDP phosphotransferase, EC 2.7.4.6
   ADP + dGTP <=> ATP + dGDP  (nucleus)
   Genes: NME1 or NME2
   Rhea 27693, 27690; KEGG R01857; MetaNetX MNXR96118

84. ATP:UMP phosphotransferase, EC 2.7.4.14
   ADP + UDP <=> ATP + UMP  (nucleus)
   Genes: CMPK1
   Rhea 24403, 24400; KEGG R00158; MetaNetX MNXR188974

85. ATP:CMP phosphotransferase, EC 2.7.4.14
   ADP + CDP <=> ATP + CMP  (nucleus)
   Genes: CMPK1
   Rhea 11603, 11600; KEGG R00512; MetaNetX MNXR190870

86. cytidine/uridine monophosphate kinase (CDP), EC 2.7.4.14
   CDP + GDP <=> CMP + GTP  (nucleus)
   Genes: CMPK1
   Rhea 79855; MetaNetX MNXR97056

87. ATP:UMP phosphotransferase, EC 2.7.4.14
   ADP + UDP <=> ATP + UMP  (mitochondria)
   Genes: CMPK2
   Rhea 24403, 24400; KEGG R00158; MetaNetX MNXR188974

88. uridine 5'-monophosphate phosphohydrolase, EC 3.1.3.5
   H2O + UMP => Pi + uridine  (mitochondria)
   Genes: NT5C2 or NT5C1A or NT5C3A or NT5C or NT5E or NT5C3B or NT5C1B or NT5M
   Rhea 29360, 29359; KEGG R00963; MetaNetX MNXR188529

89. ATP:dIDP phosphotransferase, EC 2.7.4.6
   ADP + dITP <=> ATP + dIDP  (cytosol)
   Genes: NME3 or NME4 or NME7 or NME6 or NME1 or NME2
   Rhea 30942, 30939; KEGG R03530; MetaNetX MNXR145773

90. inosine triphosphatase (dITP), EC 3.6.1.9
   dITP + H2O => dIMP + H+ + PPi  (cytosol)
   Genes: ITPA
   Rhea 28343, 28342; KEGG R03531; MetaNetX MNXR145805

91. 5', 3'-nucleotidase (dIMP), EC 3.1.3.-
   dIMP + H2O => deoxyinosine + Pi  (cytosol)
   Genes: NT5C
   Rhea 29383; KEGG R12958; MetaNetX MNXR102031

92. ATP:dIDP phosphotransferase, EC 2.7.4.6
   ADP + dITP <=> ATP + dIDP  (nucleus)
   Genes: NME1 or NME2
   Rhea 30942, 30939; KEGG R03530; MetaNetX MNXR145773

93. ATP:GDP phosphotransferase, EC 2.7.4.6
   ADP + GTP <=> ATP + GDP  (nucleus)
   Genes: NME1 or NME2
   Rhea 27689, 27686; KEGG R00330; MetaNetX MNXR190718

94. ATP:UDP phosphotransferase, EC 2.7.4.6
   ADP + UTP <=> ATP + UDP  (mitochondria)
   Genes: NME3 or NME4 or AK9 or NME6 or NME1 or NME2
   Rhea 25101, 25098; KEGG R00156; MetaNetX MNXR188501

95. ATP:dTDP phosphotransferase, EC 2.7.4.6
   ADP + dTTP <=> ATP + dTDP  (mitochondria)
   Genes: NME3 or NME4 or NME7 or AK9 or NME6 or NME1 or NME2
   Rhea 27685, 27682; KEGG R02093; MetaNetX MNXR101937

96. ATP:dTDP phosphotransferase, EC 2.7.4.6
   ADP + dTTP <=> ATP + dTDP  (nucleus)
   Genes: NME1 or NME2
   Rhea 27685, 27682; KEGG R02093; MetaNetX MNXR101937

97. ATP:dUDP phosphotransferase, EC 2.7.4.6
   ADP + dUTP <=> ATP + dUDP  (nucleus)
   Genes: NME1 or NME2
   Rhea 28585, 28582; KEGG R02331; MetaNetX MNXR101938

98. ATP:dCDP phosphotransferase, EC 2.7.4.6
   ADP + dCTP <=> ATP + dCDP  (mitochondria)
   Genes: NME3 or NME4 or AK9 or NME6 or NME1 or NME2
   Rhea 27681, 27678; KEGG R02326; MetaNetX MNXR101939

99. ATP:IDP phosphotransferase, EC 2.7.4.6
   ADP + ITP <=> ATP + IDP  (nucleus)
   Genes: NME1 or NME2
   Rhea 30350, 30347; KEGG R00722; MetaNetX MNXR189751

100. ATP:dIDP phosphotransferase, EC 2.7.4.6
   ADP + dITP <=> ATP + dIDP  (mitochondria)
   Genes: NME3 or NME4 or NME7 or AK9 or NME6 or NME1 or NME2
   Rhea 30942, 30939; KEGG R03530; MetaNetX MNXR145773

101. ATP:IDP phosphotransferase, EC 2.7.4.6
   ADP + ITP <=> ATP + IDP  (mitochondria)
   Genes: NME3 or NME4 or AK9 or NME6 or NME1 or NME2
   Rhea 30350, 30347; KEGG R00722; MetaNetX MNXR189751

102. Guanosine 3',5'-cyclic phosphate 5'-nucleotidohydrolase, EC 3.1.4.35
   cGMP + H2O => GMP + H+  (nucleus)
   Genes: PDE6C or PDE4C or PDE10A or PDE4D or PDE1A or PDE1B or PDE11A or PDE6A or PDE6B or PDE5A or PDE6H or PDE3B or PDE1C or PDE9A or PDE7B or PDE3A or PDE4B or PDE6G or PDE2A
   Rhea 16957; KEGG R01234; MetaNetX MNXR189614

103. Guanosine 3',5'-cyclic phosphate 5'-nucleotidohydrolase, EC 3.1.4.17
   cGMP + H2O => GMP + H+  (Golgi apparatus)
   Genes: PDE8A or PDE6C or PDE4C or PDE10A or PDE4D or PDE1A or PDE1B or PDE11A or PDE6A or PDE6B or PDE5A or PDE6H or PDE3B or PDE1C or PDE9A or PDE3A or PDE6G or PDE2A
   Rhea 16957; KEGG R01234; MetaNetX MNXR189614

104. adenosine 3',5'-phosphate 5'-nucleotidohydrolase, EC 3.1.4.17
   cAMP + H2O => AMP + H+  (Golgi apparatus)
   Genes: PDE4A or PDE8A or PDE4C or PDE10A or PDE8B or PDE4D or PDE1A or PDE1B or PDE11A or PDE6H or PDE3B or PDE1C or PDE7B or PDE3A or PDE4B or PDE6G or PDE2A or PDE7A
   Rhea 25277; KEGG R00191; MetaNetX MNXR95886

105. ADP-glucose glucose-1-phosphohydrolase, EC 3.6.1.13
   ADP-glucose + H2O => AMP + glucose-1-phosphate + 2 H+  (cytosol)
   Genes: NUDT5 or ADPRM
   KEGG R00951; MetaNetX MNXR152881

106. ADPmannose sugarphosphohydrolase, EC 3.6.1.13
   ADP-mannose + H2O => AMP + 2 H+ + mannose-1-phosphate  (cytosol)
   Genes: NUDT5 or ADPRM
   KEGG R02677; MetaNetX MNXR107661

107. ATP:cytidine 5'-phosphotransferase, EC 2.7.1.48
   ATP + cytidine => ADP + CMP + H+  (mitochondria)
   Genes: UCK1 or UCK2 or UCKL1
   Rhea 24675, 24674; KEGG R00513; MetaNetX MNXR190860

108. Cytidine aminohydrolase, EC 3.5.4.5
   cytidine + H2O => NH3 + uridine  (nucleus)
   Genes: AICDA
   Rhea 16069; KEGG R01878; MetaNetX MNXR190856

109. deoxyadenosine aminohydrolase, EC 3.5.4.4
   deoxyadenosine + H2O => deoxyinosine + NH3  (extracellular)
   Genes: ADA
   Rhea 28190; KEGG R02556; MetaNetX MNXR97076

110. ATP diphosphohydrolase (phosphate-forming), EC 3.6.1.5, 3.6.1.6, 3.6.1.42
   ATP + 2 H2O => AMP + 2 H+ + 2 Pi  (extracellular)
   Genes: ENTPD2 or ENTPD1 or ENTPD3 or ENTPD5 or ENTPD8 or ENTPD4 or ENTPD6
   Rhea 20989, 20988; KEGG R00085; MetaNetX MNXR96128

111. ATP:deoxycitidine 5'-phosphotransferase, EC 2.7.1.145, 2.7.1.213, 2.7.1.74
   ADP + dCMP + H+ <=> ATP + deoxycytidine  (mitochondria)
   Genes: DCK
   Rhea 46040; KEGG R01666; MetaNetX MNXR95433

112. NADPH:oxidized-thioredoxin oxidoreductase, EC 1.8.1.9
   H+ + NADPH + oxidized thioredoxin => NADP+ + thioredoxin  (mitochondria)
   Genes: TXNRD2
   Evidence: PMID 5553404, 5671058
   Rhea 20345; KEGG R02016

113. dUTP nucleotidohydrolase, EC 3.6.1.23
   dUTP + H2O => dUMP + H+ + PPi  (nucleus)
   Genes: DUT
   Rhea 10249, 10248; KEGG R02100; MetaNetX MNXR97822

114. ATP:inosine 5'-phosphotransferase
   ATP + inosine => ADP + H+ + IMP  (mitochondria)
   Rhea 21141, 21140; KEGG R01131; MetaNetX MNXR188267

115. UDP phosphohydrolase, EC 3.6.1.6
   H2O + UDP => H+ + Pi + UMP  (Golgi apparatus)
   Genes: CANT1 or ENTPD4 or ENTPD6
   Rhea 64877, 64876; KEGG R00155; MetaNetX MNXR188497

116. adenosine:phosphate alpha-D-ribosyltransferase, EC 2.4.2.1
   adenosine + Pi <=> adenine + ribose-1-phosphate  (cytosol)
   Genes: PNP
   Rhea 27642; KEGG R01561; MetaNetX MNXR133777

117. uridine 5'-monophosphate phosphohydrolase, EC 3.1.3.5
   H2O + UMP => Pi + uridine  (extracellular)
   Genes: NT5C3A or NT5E
   Rhea 29360, 29359; KEGG R00963; MetaNetX MNXR188529

118. XTP pyrophosphohydrolase, EC 3.6.1.9
   H2O + XTP => H+ + PPi + xanthosine-5-phosphate  (cytosol)
   Genes: ITPA
   Rhea 28610; KEGG R02720; MetaNetX MNXR188541

119. Inosine 5'-triphosphate pyrophosphohydrolase, EC 3.6.1.9
   H2O + ITP => H+ + IMP + PPi  (cytosol)
   Genes: ITPA
   Rhea 29400, 29399; KEGG R00720; MetaNetX MNXR188549

120. 2'-deoxycytidine 5'-monophosphate phosphohydrolase, EC 3.1.3.2
   dCMP + H2O => deoxycytidine + Pi  (lysosome)
   Genes: ACP2
   Rhea 29363; KEGG R01664; MetaNetX MNXR102033

121. 2'-deoxyadenosine 5'-monophosphate phosphohydrolase, EC 3.1.3.2
   dAMP + H2O => deoxyadenosine + Pi  (lysosome)
   Genes: ACP2
   Rhea 29371; KEGG R02088; MetaNetX MNXR102036

122. 2'-deoxyguanosine 5'-monophosphate phosphohydrolase, EC 3.1.3.2
   dGMP + H2O => deoxyguanosine + Pi  (lysosome)
   Genes: ACP2
   Rhea 29379; KEGG R01968; MetaNetX MNXR145799

123. ATP:dUMP phosphotransferase, EC 2.7.4.4, 2.7.4.9
   ATP + dUMP => ADP + dUDP  (mitochondria)
   Evidence: PMID 13363863
   Rhea 30656, 30655; KEGG R02098; MetaNetX MNXR105160

124. ATP:deoxyuridine 5'-phosphotransferase, EC 2.7.1.21
   ATP + deoxyuridine => ADP + dUMP + H+  (mitochondria)
   Genes: TK2
   Rhea 28206; KEGG R02099; MetaNetX MNXR97817

125. 2'-deoxyuridine 5'-monophosphate phosphohydrolase, EC 3.1.3.-
   dUMP + H2O => deoxyuridine + Pi  (mitochondria)
   Genes: NT5C or NT5M
   Rhea 29355; KEGG R02102; MetaNetX MNXR102028

Subsystem: Nucleotide metabolism